Symbiobacterium_thermophilum_IAM_14863_SEED_model (yw595/SEED): Threonine and Homoserine Biosynthesis
Organism: Symbiobacterium thermophilum IAM 14863
4 reactions and 5 genes.

1. ATP:L-aspartate 4-phosphotransferase, EC 2.7.2.4
   ATP + L-Aspartate + H+ <-> ADP + 4-Phospho-L-aspartate  (cytosol)
   Genes: (peg.1489) or (peg.1624)

2. L-Aspartate-4-semialdehyde:NADP+ oxidoreductase (phosphorylating), EC 1.2.1.11
   NADPH + 4-Phospho-L-aspartate -> NADP + Phosphate + L-Aspartate4-semialdehyde  (cytosol)
   Genes: peg.1488

3. L-Homoserine:NAD+ oxidoreductase, EC 1.1.1.3
   NAD + L-Homoserine <-> NADH + H+ + L-Aspartate4-semialdehyde  (cytosol)
   Genes: peg.2618

4. O-Phospho-L-homoserine phospho-lyase (adding water), EC 4.2.99.2
   H2O + O-Phospho-L-homoserine -> Phosphate + H+ + L-Threonine  (cytosol)
   Genes: peg.2447